Cardiolipin Biosynthesis CL(i-12:0/i-15:0/i-14:0/i-14:0) (SMP0052184, PW053092)

Organism: Homo sapiens
Category: Disease

Description:
Cardiolipin (CL) is an important component of the inner mitochondrial membrane where it constitutes about 20% of the total lipid composition. It is essential for the optimal function of numerous enzymes that are involved in mitochondrial energy metabolism. (Wikipedia) Cardiolipin biosynthesis occurs mainly in the mitochondria, but there also exists an alternative synthesis route for CDP-diacylglycerol that takes place in the endoplasmic reticulum. This second route may supplement this pathway. All membrane-localized enzymes are coloured dark green in the image. First, dihydroxyacetone phosphate (or glycerone phosphate) from glycolysis is used by the cytosolic enzyme glycerol-3-phosphate dehydrogenase [NAD(+)] to synthesize sn-glycerol 3-phosphate. Second, the mitochondrial outer membrane enzyme glycerol-3-phosphate acyltransferase esterifies an acyl-group to the sn-1 position of sn-glycerol 3-phosphate to form 1-acyl-sn-glycerol 3-phosphate (lysophosphatidic acid or LPA). Third, the enzyme 1-acyl-sn-glycerol-3-phosphate acyltransferase converts LPA into phosphatidic acid (PA or 1,2-diacyl-sn-glycerol 3-phosphate) by esterifying an acyl-group to the sn-2 position of the glycerol backbone. PA is then transferred to the inner mitochondrial membrane to continue cardiolipin synthesis. Fourth, magnesium-dependent phosphatidate cytidylyltransferase catalyzes the conversion of PA into CDP-diacylglycerol. Fifth, CDP-diacylglycerol--glycerol-3-phosphate 3-phosphatidyltransferase synthesizes phosphatidylglycerophosphate (PGP). Sixth, phosphatidylglycerophosphatase and protein-tyrosine phosphatase dephosphorylates PGP to form phosphatidylglycerol (PG). Last, cardiolipin synthase catalyzes the synthesis of cardiolipin by transferring a phosphatidyl group from a second CDP-diacylglycerol to PG. It requires a divalent metal cation cofactor. Newly synthesized cardiolipins undergo remodeling, a process carried out by the enzyme tafazzin. A mutated tafazzin gene disrupts this post-synthetic remodeling and causes Barth syndrome (BTHS), an X-linked human disease (PMID: 16973164). BTHS patients seem to lack acyl specificity and consequently, many potential cardiolipin species can exist (PMID: 16226238).

Proteins:
Phosphatidate cytidylyltransferase 2 (CDS2, O95674); Cardiolipin synthase (CRLS1, Q9UJA2); CDP-diacylglycerol--glycerol-3-phosphate 3-phosphatidyltransferase, mitochondrial (PGS1, Q32NB8); Glycerol-3-phosphate acyltransferase 1, mitochondrial (GPAM, Q9HCL2); Glycerol-3-phosphate dehydrogenase [NAD(+)], cytoplasmic (GPD1, P21695); Phosphatidylglycerophosphatase and protein-tyrosine phosphatase 1 (PTPMT1, Q8WUK0); 1-acyl-sn-glycerol-3-phosphate acyltransferase epsilon (AGPAT5, Q9NUQ2)

Metabolites:
CDP-DG(i-12:0/i-15:0); CDP-DG(i-14:0/i-14:0); CL(i-12:0/i-15:0/i-14:0/i-14:0); Coenzyme A; Cytidine monophosphate; Cytidine triphosphate; Dihydroxyacetone phosphate; Glycerol 3-phosphate; Hydrogen Ion; Isododecanoyl-CoA; Isopentadecanoyl-CoA; LPA(i-12:0/0:0); NAD; NADH; PA(i-12:0/i-15:0); PG(i-12:0/i-15:0); PGP(i-12:0/i-15:0); Phosphate; Pyrophosphate; Water

Reactions:
1. NADH + Dihydroxyacetone phosphate + Hydrogen Ion => NAD + Glycerol 3-phosphate; catalysed by Glycerol-3-phosphate dehydrogenase [NAD(+)], cytoplasmic (GPD1)
2. Isododecanoyl-CoA + Glycerol 3-phosphate => Coenzyme A + LPA(i-12:0/0:0); catalysed by Glycerol-3-phosphate acyltransferase 1, mitochondrial (GPAM)
3. LPA(i-12:0/0:0) + Isopentadecanoyl-CoA => Coenzyme A + PA(i-12:0/i-15:0); catalysed by 1-acyl-sn-glycerol-3-phosphate acyltransferase epsilon (AGPAT5)
4. Cytidine triphosphate + PA(i-12:0/i-15:0) => Pyrophosphate + CDP-DG(i-12:0/i-15:0); catalysed by Phosphatidate cytidylyltransferase 2 (CDS2); EC 2.7.7.41
5. Glycerol 3-phosphate + CDP-DG(i-12:0/i-15:0) => PGP(i-12:0/i-15:0) + Cytidine monophosphate; catalysed by CDP-diacylglycerol--glycerol-3-phosphate 3-phosphatidyltransferase, mitochondrial (PGS1); EC 2.7.8.5
6. PGP(i-12:0/i-15:0) + Water => PG(i-12:0/i-15:0) + Phosphate; catalysed by Phosphatidylglycerophosphatase and protein-tyrosine phosphatase 1 (PTPMT1)
7. CDP-DG(i-14:0/i-14:0) + PG(i-12:0/i-15:0) => Cytidine monophosphate + CL(i-12:0/i-15:0/i-14:0/i-14:0); catalysed by Cardiolipin synthase (CRLS1)

Linked pathways:
Glycolysis via Dihydroxyacetone phosphate

References:
PMID 16678169, PMID 21173190, PMID 22409430, PMID 18238778, PMID 16460752, PMID 24549054, PMID 7772607, PMID 14702039, PMID 17974005